One subsystem of SRR9219934.asm1 (Gibbons-Lab/2021_microbiome_course_data), a genome-scale metabolic model of an organism or community that the file does not name: 7 reactions and 5 genes.
The model file names no subsystems; reactions are grouped by the subsystem or pathway that their identifiers have in BiGG, VMH, KEGG or MetaCyc, so a group may be only a fragment of its pathway.

1. Dihydrodipicolinate reductase (NADH) reversible, EC 1.3.1.26
   2,3-Dihydrodipicolinate + H+ + NADH → NAD+ + 2,3,4,5-Tetrahydrodipicolinate  (cytosol)
   Genes: k141_40_167

2. L-2,3,4,5-tetrahydrodipicolinate N2-acetyltransferase, EC 2.3.1.-, 2.3.1.89
   Acetyl-CoA + H2O + 2,3,4,5-Tetrahydrodipicolinate ⇌ CoA + N-Acetyl-L-2-amino-6-oxopimelate  (cytosol)
   Genes: k141_206_145

3. E N-acetyl-L,L-diaminopimelate aminotransferase, EC 2.6.1.-
   L-Glutamate + N-Acetyl-L-2-amino-6-oxopimelate ⇌ 2-Oxoglutarate + N6-Acetyl-LL-2,6-diaminoheptanedioate  (cytosol)
   Genes: k141_39_192

4. AACT
   Acetyl-CoA + 2-Oxoglutarate + H2O + 2 H+ ⇌ CoA + 2 Hydroxybutane 1 2 4 tricarboxylate C7H7O7  (cytosol)
   Genes: k141_40_123

5. HCITI
   2 Hydroxybutane 1 2 4 tricarboxylate C7H7O7 ⇌ Homoisocitrate C7H7O7  (cytosol)

6. HICITD
   Homoisocitrate C7H7O7 + NAD+ ⇌ 2 Oxoadipate + CO2 + 3 H+ + NADH  (cytosol)
   Genes: k141_40_123

7. N-acetyl-L,L-diaminopimelate deacetylase, EC 3.5.1.47
   H2O + N6-Acetyl-LL-2,6-diaminoheptanedioate ⇌ LL-2,6-Diaminoheptanedioate + Acetate  (cytosol)
   Genes: k141_23_75

Genes: k141_40_123, k141_39_192, k141_23_75, k141_40_167, k141_206_145

Subsystem: Lysine biosynthesis